Pathway: Biosynthesis of amino acids - Reichenbachiella carrageenanivorans
KEGG pathway rcg01230
Organism: Reichenbachiella carrageenanivorans (Prokaryotes > Bacteria > Bacteroidota > Reichenbachiella)
Genes are placed on KEGG's reference pathway by orthology. The organism may not use every step.
Class: Pathway map

Valine/isoleucine biosynthesis, pyruvate => valine / 2-oxobutanoate => isoleucine (module M00019, complete in this genome):
Step 1: Pyruvate => (S)-2-Acetolactate. (S)-2-Acetolactate + CO2 <=> 2 Pyruvate (R00226, EC 2.2.1.6). Catalysed by acetolactate synthase I/II/III large subunit: N7E81_13105, ilvB (N7E81_17925); acetolactate synthase I/III small subunit: ilvN (N7E81_17920).
Step 2: (S)-2-Acetolactate <=> 3-Hydroxy-3-methyl-2-oxobutanoic acid (R05071, EC 1.1.1.86). Catalysed by ketol-acid reductoisomerase: ilvC (N7E81_18875).
Step 3: 3-Hydroxy-3-methyl-2-oxobutanoic acid => (R)-2,3-Dihydroxy-3-methylbutanoate. (R)-2,3-Dihydroxy-3-methylbutanoate + NADP+ <=> 3-Hydroxy-3-methyl-2-oxobutanoic acid + NADPH + H+ (R04440, EC 1.1.1.86). Catalysed by ketol-acid reductoisomerase: ilvC.
Alternative to steps 2-3: (S)-2-Acetolactate => (R)-2,3-Dihydroxy-3-methylbutanoate. (R)-2,3-Dihydroxy-3-methylbutanoate + NADP+ <=> (S)-2-Acetolactate + NADPH + H+ (R04439, EC 1.1.1.86). Catalysed by ketol-acid reductoisomerase: ilvC.
Step 4: (R)-2,3-Dihydroxy-3-methylbutanoate => 3-Methyl-2-oxobutanoic acid. (R)-2,3-Dihydroxy-3-methylbutanoate <=> 3-Methyl-2-oxobutanoic acid + H2O (R04441, EC 4.2.1.9). Catalysed by dihydroxy-acid dehydratase: ilvD (N7E81_17930).
Step 5: 3-Methyl-2-oxobutanoic acid <=> L-Valine. L-Valine + 2-Oxoglutarate <=> 3-Methyl-2-oxobutanoic acid + L-Glutamate (R01214, EC 2.6.1.42). Catalysed by branched-chain amino acid aminotransferase: N7E81_11560, N7E81_17935.
Step 6: New starting compound: 2-Oxobutanoate => (S)-2-Aceto-2-hydroxybutanoate. Pyruvate + 2-Oxobutanoate <=> (S)-2-Aceto-2-hydroxybutanoate + CO2 (R08648, EC 2.2.1.6). Catalysed by acetolactate synthase I/II/III large subunit: N7E81_13105, ilvB; acetolactate synthase I/III small subunit: ilvN.
Step 7: (S)-2-Aceto-2-hydroxybutanoate <=> (R)-3-Hydroxy-3-methyl-2-oxopentanoate (R05069, EC 1.1.1.86). Catalysed by ketol-acid reductoisomerase: ilvC.
Step 8: (R)-3-Hydroxy-3-methyl-2-oxopentanoate => (R)-2,3-Dihydroxy-3-methylpentanoate. (R)-2,3-Dihydroxy-3-methylpentanoate + NADP+ <=> (R)-3-Hydroxy-3-methyl-2-oxopentanoate + NADPH + H+ (R05068, EC 1.1.1.86). Catalysed by ketol-acid reductoisomerase: ilvC.
Step 9: (R)-2,3-Dihydroxy-3-methylpentanoate => (S)-3-Methyl-2-oxopentanoic acid. (R)-2,3-Dihydroxy-3-methylpentanoate <=> (S)-3-Methyl-2-oxopentanoic acid + H2O (R05070, EC 4.2.1.9). Catalysed by dihydroxy-acid dehydratase: ilvD.
Step 10: (S)-3-Methyl-2-oxopentanoic acid <=> L-Isoleucine. L-Isoleucine + 2-Oxoglutarate <=> (S)-3-Methyl-2-oxopentanoic acid + L-Glutamate (R02199, EC 2.6.1.42). Catalysed by branched-chain amino acid aminotransferase: N7E81_11560, N7E81_17935.

Lysine biosynthesis, DAP aminotransferase pathway, aspartate => lysine (module M00527, complete in this genome):
Step 1: L-Aspartate => 4-Phospho-L-aspartate. ATP + L-Aspartate <=> ADP + 4-Phospho-L-aspartate (R00480, EC 2.7.2.4). Catalysed by aspartate kinase: N7E81_02815; bifunctional aspartokinase / homoserine dehydrogenase 1: N7E81_17900.
Step 2: 4-Phospho-L-aspartate => L-Aspartate 4-semialdehyde. L-Aspartate 4-semialdehyde + Orthophosphate + NADP+ <=> 4-Phospho-L-aspartate + NADPH + H+ (R02291, EC 1.2.1.11). Catalysed by aspartate-semialdehyde dehydrogenase: N7E81_06160.
Step 3: L-Aspartate 4-semialdehyde => (2S,4S)-4-Hydroxy-2,3,4,5-tetrahydrodipicolinate. L-Aspartate 4-semialdehyde + Pyruvate <=> (2S,4S)-4-Hydroxy-2,3,4,5-tetrahydrodipicolinate + H2O (R10147, EC 4.3.3.7). Catalysed by 4-hydroxy-tetrahydrodipicolinate synthase: dapA (N7E81_15875).
Step 4: (2S,4S)-4-Hydroxy-2,3,4,5-tetrahydrodipicolinate => 2,3,4,5-Tetrahydrodipicolinate. 2,3,4,5-Tetrahydrodipicolinate + NAD+ + H2O <=> (2S,4S)-4-Hydroxy-2,3,4,5-tetrahydrodipicolinate + NADH + H+ (R04198, EC 1.17.1.8). Catalysed by 4-hydroxy-tetrahydrodipicolinate reductase: dapB (N7E81_14350). Alternatively: 2,3,4,5-Tetrahydrodipicolinate + NADP+ + H2O <=> (2S,4S)-4-Hydroxy-2,3,4,5-tetrahydrodipicolinate + NADPH + H+ (R04199, EC 1.17.1.8). Catalysed by 4-hydroxy-tetrahydrodipicolinate reductase: dapB.
Step 5: 2,3,4,5-Tetrahydrodipicolinate => LL-2,6-Diaminoheptanedioate. LL-2,6-Diaminoheptanedioate + 2-Oxoglutarate <=> 2,3,4,5-Tetrahydrodipicolinate + L-Glutamate + H2O (R07613, EC 2.6.1.83). Catalysed by LL-diaminopimelate aminotransferase: N7E81_12655.
Step 6: LL-2,6-Diaminoheptanedioate <=> meso-2,6-Diaminoheptanedioate (R02735, EC 5.1.1.7). Catalysed by diaminopimelate epimerase: dapF (N7E81_06570).
Step 7: meso-2,6-Diaminoheptanedioate => L-Lysine. meso-2,6-Diaminoheptanedioate <=> L-Lysine + CO2 (R00451, EC 4.1.1.20). Catalysed by diaminopimelate decarboxylase: lysA (N7E81_02340).

Histidine biosynthesis, PRPP => histidine (module M00026, complete in this genome):
Step 1: 5-Phospho-alpha-D-ribose 1-diphosphate => 1-(5-Phospho-D-ribosyl)-ATP. 1-(5-Phospho-D-ribosyl)-ATP + Diphosphate <=> ATP + 5-Phospho-alpha-D-ribose 1-diphosphate (R01071, EC 2.4.2.17). Catalysed by ATP phosphoribosyltransferase: hisG (N7E81_05435).
Step 2: 1-(5-Phospho-D-ribosyl)-ATP => Phosphoribosyl-AMP. 1-(5-Phospho-D-ribosyl)-ATP + H2O <=> Phosphoribosyl-AMP + Diphosphate (R04035, EC 3.6.1.31). Catalysed by phosphoribosyl-AMP cyclohydrolase / phosphoribosyl-ATP pyrophosphohydrolase: hisIE (N7E81_05400).
Step 3: Phosphoribosyl-AMP => 5-(5-Phospho-D-ribosylaminoformimino)-1-(5-phosphoribosyl)-imidazole-4-carboxamide. Phosphoribosyl-AMP + H2O <=> 5-(5-Phospho-D-ribosylaminoformimino)-1-(5-phosphoribosyl)-imidazole-4-carboxamide (R04037, EC 3.5.4.19). Catalysed by phosphoribosyl-AMP cyclohydrolase / phosphoribosyl-ATP pyrophosphohydrolase: hisIE.
Step 4: 5-(5-Phospho-D-ribosylaminoformimino)-1-(5-phosphoribosyl)-imidazole-4-carboxamide <=> N-(5'-Phospho-D-1'-ribulosylformimino)-5-amino-1-(5''-phospho-D-ribosyl)-4-imidazolecarboxamide (R04640, EC 5.3.1.16). Catalysed by phosphoribosylformimino-5-aminoimidazole carboxamide ribotide isomerase: hisA (N7E81_05410), N7E81_06225.
Step 5: N-(5'-Phospho-D-1'-ribulosylformimino)-5-amino-1-(5''-phospho-D-ribosyl)-4-imidazolecarboxamide => D-erythro-1-(Imidazol-4-yl)glycerol 3-phosphate. N-(5'-Phospho-D-1'-ribulosylformimino)-5-amino-1-(5''-phospho-D-ribosyl)-4-imidazolecarboxamide + L-Glutamine <=> D-erythro-1-(Imidazol-4-yl)glycerol 3-phosphate + 1-(5'-Phosphoribosyl)-5-amino-4-imidazolecarboxamide + L-Glutamate (R04558, EC 4.3.2.10). Catalysed by imidazole glycerol-phosphate synthase subunit HisF: hisF (N7E81_05405); imidazole glycerol-phosphate synthase subunit HisH: hisH (N7E81_05415).
Step 6: D-erythro-1-(Imidazol-4-yl)glycerol 3-phosphate => 3-(Imidazol-4-yl)-2-oxopropyl phosphate. D-erythro-1-(Imidazol-4-yl)glycerol 3-phosphate <=> 3-(Imidazol-4-yl)-2-oxopropyl phosphate + H2O (R03457, EC 4.2.1.19). Catalysed by imidazoleglycerol-phosphate dehydratase / histidinol-phosphatase: hisB (N7E81_05420).
Step 7: 3-(Imidazol-4-yl)-2-oxopropyl phosphate => L-Histidinol phosphate. L-Histidinol phosphate + 2-Oxoglutarate <=> 3-(Imidazol-4-yl)-2-oxopropyl phosphate + L-Glutamate (R03243, EC 2.6.1.9). Catalysed by histidinol-phosphate aminotransferase: hisC (N7E81_05425).
Step 8: L-Histidinol phosphate => L-Histidinol. L-Histidinol phosphate + H2O <=> L-Histidinol + Orthophosphate (R03013, EC 3.1.3.15). Catalysed by imidazoleglycerol-phosphate dehydratase / histidinol-phosphatase: hisB.
Step 9: L-Histidinol => L-Histidinal. L-Histidinol + NAD+ <=> L-Histidinal + NADH + H+ (R03012, EC 1.1.1.23). Catalysed by histidinol dehydrogenase: hisD (N7E81_05430).
Step 10: L-Histidinal => L-Histidine. L-Histidinal + H2O + NAD+ <=> L-Histidine + NADH + H+ (R01163, EC 1.1.1.23). Catalysed by histidinol dehydrogenase: hisD.

Tryptophan biosynthesis, chorismate => tryptophan (module M00023, complete in this genome):
Step 1: Chorismate => Anthranilate. Chorismate + Ammonia <=> Anthranilate + Pyruvate + H2O (R00985, EC 4.1.3.27). Catalysed by anthranilate synthase component I: N7E81_16305; anthranilate synthase component II: N7E81_16300. Alternatively: Chorismate + L-Glutamine <=> Anthranilate + Pyruvate + L-Glutamate (R00986, EC 4.1.3.27). Catalysed by anthranilate synthase component I: N7E81_16305; anthranilate synthase component II: N7E81_16300.
Step 2: Anthranilate => N-(5-Phospho-D-ribosyl)anthranilate. N-(5-Phospho-D-ribosyl)anthranilate + Diphosphate <=> Anthranilate + 5-Phospho-alpha-D-ribose 1-diphosphate (R01073, EC 2.4.2.18). Catalysed by anthranilate phosphoribosyltransferase: trpD (N7E81_16295).
Step 3: N-(5-Phospho-D-ribosyl)anthranilate <=> 1-(2-Carboxyphenylamino)-1-deoxy-D-ribulose 5-phosphate (R03509, EC 5.3.1.24). Catalysed by phosphoribosylanthranilate isomerase: N7E81_14655, N7E81_16285.
Step 4: 1-(2-Carboxyphenylamino)-1-deoxy-D-ribulose 5-phosphate => Indoleglycerol phosphate. 1-(2-Carboxyphenylamino)-1-deoxy-D-ribulose 5-phosphate <=> Indoleglycerol phosphate + CO2 + H2O (R03508, EC 4.1.1.48). Catalysed by indole-3-glycerol phosphate synthase: trpC (N7E81_16290).
Step 5: Indoleglycerol phosphate => L-Tryptophan. L-Serine + Indoleglycerol phosphate <=> L-Tryptophan + D-Glyceraldehyde 3-phosphate + H2O (R02722, EC 4.2.1.20). Catalysed by tryptophan synthase alpha chain: trpA (N7E81_16275); tryptophan synthase beta chain: trpB (N7E81_16280).

Glycolysis, core module involving three-carbon compounds (module M00002, complete in this genome):
Step 1: Glycerone phosphate <=> D-Glyceraldehyde 3-phosphate. D-Glyceraldehyde 3-phosphate <=> Glycerone phosphate (R01015, EC 5.3.1.1). Catalysed by triosephosphate isomerase (TIM): tpiA (N7E81_05525).
Step 2: D-Glyceraldehyde 3-phosphate <=> 3-Phospho-D-glyceroyl phosphate. D-Glyceraldehyde 3-phosphate + Orthophosphate + NAD+ <=> 3-Phospho-D-glyceroyl phosphate + NADH + H+ (R01061, EC 1.2.1.12). Catalysed by glyceraldehyde 3-phosphate dehydrogenase (phosphorylating): gap (N7E81_03140).
Step 3: 3-Phospho-D-glyceroyl phosphate <=> 3-Phospho-D-glycerate. ATP + 3-Phospho-D-glycerate <=> ADP + 3-Phospho-D-glyceroyl phosphate (R01512, EC 2.7.2.3). Catalysed by phosphoglycerate kinase: N7E81_16645.
Step 4: 3-Phospho-D-glycerate <=> 2-Phospho-D-glycerate. 2-Phospho-D-glycerate <=> 3-Phospho-D-glycerate (R01518, EC 5.4.2.12). Catalysed by 2,3-bisphosphoglycerate-independent phosphoglycerate mutase: gpmI (N7E81_06065).
Step 5: 2-Phospho-D-glycerate <=> Phosphoenolpyruvate. 2-Phospho-D-glycerate <=> Phosphoenolpyruvate + H2O (R00658, EC 4.2.1.11). Catalysed by enolase 1/2/3: eno (N7E81_08745).
Step 6: Phosphoenolpyruvate => Pyruvate. ATP + Pyruvate <=> ADP + Phosphoenolpyruvate (R00200, EC 2.7.1.40). Catalysed by pyruvate kinase: pyk (N7E81_09775).

Threonine biosynthesis, aspartate => homoserine => threonine (module M00018, complete in this genome):
Step 1: L-Aspartate => 4-Phospho-L-aspartate. Reaction R00480 (N7E81_02815, N7E81_17900), as in step 1 of module M00527.
Step 2: 4-Phospho-L-aspartate => L-Aspartate 4-semialdehyde. Reaction R02291 (N7E81_06160), as in step 2 of module M00527.
Step 3: L-Aspartate 4-semialdehyde => L-Homoserine. L-Homoserine + NAD+ <=> L-Aspartate 4-semialdehyde + NADH + H+ (R01773, EC 1.1.1.3). Catalysed by homoserine dehydrogenase: N7E81_08405; bifunctional aspartokinase / homoserine dehydrogenase 1: N7E81_17900. Alternatively: L-Homoserine + NADP+ <=> L-Aspartate 4-semialdehyde + NADPH + H+ (R01775, EC 1.1.1.3). Catalysed by homoserine dehydrogenase: N7E81_08405; bifunctional aspartokinase / homoserine dehydrogenase 1: N7E81_17900.
Step 4: L-Homoserine => O-Phospho-L-homoserine. ATP + L-Homoserine <=> ADP + O-Phospho-L-homoserine (R01771, EC 2.7.1.39). Catalysed by homoserine kinase: N7E81_17895.
Step 5: O-Phospho-L-homoserine => L-Threonine. O-Phospho-L-homoserine + H2O <=> L-Threonine + Orthophosphate (R01466, EC 4.2.3.1). Catalysed by threonine synthase: thrC (N7E81_17885).

Pentose phosphate pathway, non-oxidative phase, fructose-6P => ribose-5P (module M00007, complete in this genome):
Step 1: D-Fructose 6-phosphate + D-Glyceraldehyde 3-phosphate <=> D-Erythrose 4-phosphate + D-Xylulose 5-phosphate (R01067, EC 2.2.1.1). Catalysed by transketolase: N7E81_12415, N7E81_12420.
Step 2: D-Erythrose 4-phosphate + D-Fructose 6-phosphate <=> Sedoheptulose 7-phosphate + D-Glyceraldehyde 3-phosphate. Sedoheptulose 7-phosphate + D-Glyceraldehyde 3-phosphate <=> D-Erythrose 4-phosphate + D-Fructose 6-phosphate (R08575, EC 2.2.1.2). Catalysed by transaldolase: fsa (N7E81_11580).
Step 3: Sedoheptulose 7-phosphate + D-Glyceraldehyde 3-phosphate <=> D-Ribose 5-phosphate + D-Xylulose 5-phosphate (R01641, EC 2.2.1.1). Catalysed by transketolase: N7E81_12415, N7E81_12420.
Step 4: D-Xylulose 5-phosphate <=> D-Ribulose 5-phosphate. D-Ribulose 5-phosphate <=> D-Xylulose 5-phosphate (R01529, EC 5.1.3.1). Catalysed by ribulose-phosphate 3-epimerase: rpe (N7E81_17800).
Step 5: D-Ribulose 5-phosphate <=> D-Ribose 5-phosphate. D-Ribose 5-phosphate <=> D-Ribulose 5-phosphate (R01056, EC 5.3.1.6). Catalysed by ribose 5-phosphate isomerase B: rpiB (N7E81_06745).

Citrate cycle, first carbon oxidation, oxaloacetate => 2-oxoglutarate (module M00010, complete in this genome):
Step 1: Oxaloacetate + Acetyl-CoA => Citrate. Citrate + CoA <=> Acetyl-CoA + H2O + Oxaloacetate (R00351, EC 2.3.3.1). Catalysed by citrate synthase: N7E81_15840.
Step 2: Citrate => Isocitrate. Citrate <=> cis-Aconitate + H2O (R01325, EC 4.2.1.3). Catalysed by aconitate hydratase 2 / 2-methylisocitrate dehydratase: N7E81_09655; aconitate hydratase A / 2-methylisocitrate dehydratase: N7E81_09660. Then: Isocitrate <=> cis-Aconitate + H2O (R01900, EC 4.2.1.3). Catalysed by aconitate hydratase 2 / 2-methylisocitrate dehydratase: N7E81_09655; aconitate hydratase A / 2-methylisocitrate dehydratase: N7E81_09660. Alternatively: Citrate <=> Isocitrate (R01324, EC 4.2.1.3). Catalysed by aconitate hydratase 2 / 2-methylisocitrate dehydratase: N7E81_09655; aconitate hydratase A / 2-methylisocitrate dehydratase: N7E81_09660.
Step 3: Isocitrate => 2-Oxoglutarate. Isocitrate + NADP+ <=> Oxalosuccinate + NADPH + H+ (R01899, EC 1.1.1.42). Catalysed by isocitrate dehydrogenase: N7E81_08460. Then: Oxalosuccinate <=> 2-Oxoglutarate + CO2 (R00268, EC 1.1.1.42). Catalysed by isocitrate dehydrogenase: N7E81_08460. Alternatively: Isocitrate + NADP+ <=> 2-Oxoglutarate + CO2 + NADPH + H+ (R00267, EC 1.1.1.42). Catalysed by isocitrate dehydrogenase: N7E81_08460.

Lysine biosynthesis, succinyl-DAP pathway, aspartate => lysine (module M00016, partly present):
Step 1: L-Aspartate => 4-Phospho-L-aspartate. Reaction R00480 (N7E81_02815, N7E81_17900), as in step 1 of module M00527.
Step 2: 4-Phospho-L-aspartate => L-Aspartate 4-semialdehyde. Reaction R02291 (N7E81_06160), as in step 2 of module M00527.
Step 3: L-Aspartate 4-semialdehyde => (2S,4S)-4-Hydroxy-2,3,4,5-tetrahydrodipicolinate. Reaction R10147 (dapA), as in step 3 of module M00527.
Step 4: (2S,4S)-4-Hydroxy-2,3,4,5-tetrahydrodipicolinate => 2,3,4,5-Tetrahydrodipicolinate. Reaction R04198 (dapB), as in step 4 of module M00527. Alternatively: Reaction R04199 (dapB), as in step 4 of module M00527.
Step 5: 2,3,4,5-Tetrahydrodipicolinate => N-Succinyl-2-L-amino-6-oxoheptanedioate. Succinyl-CoA + 2,3,4,5-Tetrahydrodipicolinate + H2O <=> CoA + N-Succinyl-2-L-amino-6-oxoheptanedioate (R04365, EC 2.3.1.117). Catalysed by 2,3,4,5-tetrahydropyridine-2,6-dicarboxylate N-succinyltransferase: N7E81_14235.
Step 6: N-Succinyl-2-L-amino-6-oxoheptanedioate => N-Succinyl-LL-2,6-diaminoheptanedioate. N-Succinyl-LL-2,6-diaminoheptanedioate + 2-Oxoglutarate <=> N-Succinyl-2-L-amino-6-oxoheptanedioate + L-Glutamate (R04475, EC 2.6.1.17). Catalysed by acetylornithine/N-succinyldiaminopimelate aminotransferase: N7E81_15400.
Step 7: N-Succinyl-LL-2,6-diaminoheptanedioate => LL-2,6-Diaminoheptanedioate. Reaction R02734. No gene is listed for this step.
Step 8: LL-2,6-Diaminoheptanedioate => meso-2,6-Diaminoheptanedioate. Reaction R02735 (dapF), as in step 6 of module M00527.
Step 9: meso-2,6-Diaminoheptanedioate => L-Lysine. Reaction R00451 (lysA), as in step 7 of module M00527.

Methionine biosynthesis, aspartate => homoserine => methionine (module M00017, partly present):
Step 1: L-Aspartate => 4-Phospho-L-aspartate. Reaction R00480 (N7E81_02815, N7E81_17900), as in step 1 of module M00527.
Step 2: 4-Phospho-L-aspartate => L-Aspartate 4-semialdehyde. Reaction R02291 (N7E81_06160), as in step 2 of module M00527.
Step 3: L-Aspartate 4-semialdehyde => L-Homoserine. Reaction R01773 (N7E81_08405, N7E81_17900), as in step 3 of module M00018. Alternatively: Reaction R01775 (N7E81_08405, N7E81_17900), as in step 3 of module M00018.
Step 4: L-Homoserine => O-Succinyl-L-homoserine. Succinyl-CoA + L-Homoserine <=> CoA + O-Succinyl-L-homoserine (R01777, EC 2.3.1.46). Catalysed by homoserine O-acetyltransferase/O-succinyltransferase: metX (N7E81_09130).
Step 5: O-Succinyl-L-homoserine => L-Cystathionine. Reaction R03260. No gene is listed for this step.
Step 6: From the product of step 3: L-Homoserine => O-Phospho-L-homoserine. Reaction R01771 (N7E81_17895), as in step 4 of module M00018.
Step 7: O-Phospho-L-homoserine => L-Cystathionine. Reaction R13363. No gene is listed for this step.
Step 8: L-Cystathionine => L-Homocysteine. L-Cystathionine + H2O <=> L-Homocysteine + Ammonia + Pyruvate (R01286, EC 4.4.1.13). Catalysed by cysteine-S-conjugate beta-lyase: N7E81_04225.
Step 9: L-Homocysteine => L-Methionine. 5-Methyltetrahydrofolate + L-Homocysteine <=> Tetrahydrofolate + L-Methionine (R00946, EC 2.1.1.13). Catalysed by 5-methyltetrahydrofolate--homocysteine methyltransferase: metH (N7E81_13515).

Arginine biosynthesis, glutamate => acetylcitrulline => arginine (module M00845, partly present):
Step 1: L-Glutamate => N-Acetyl-L-glutamate. Reaction R00259. No gene is listed for this step.
Step 2: N-Acetyl-L-glutamate => N-Acetyl-L-glutamate 5-phosphate. ATP + N-Acetyl-L-glutamate <=> ADP + N-Acetyl-L-glutamate 5-phosphate (R02649, EC 2.7.2.8). Catalysed by acetylglutamate kinase: argB (N7E81_15390).
Step 3: N-Acetyl-L-glutamate 5-phosphate => N-Acetyl-L-glutamate 5-semialdehyde. N-Acetyl-L-glutamate 5-semialdehyde + Orthophosphate + NADP+ <=> N-Acetyl-L-glutamate 5-phosphate + NADPH + H+ (R03443, EC 1.2.1.38). Catalysed by N-acetyl-gamma-glutamyl-phosphate reductase: argC (N7E81_15410).
Step 4: N-Acetyl-L-glutamate 5-semialdehyde => N-Acetylornithine. N-Acetylornithine + 2-Oxoglutarate <=> N-Acetyl-L-glutamate 5-semialdehyde + L-Glutamate (R02283, EC 2.6.1.11). Catalysed by acetylornithine/N-succinyldiaminopimelate aminotransferase: N7E81_15400.
Step 5: N-Acetylornithine + Carbamoyl phosphate => N-Acetyl-L-citrulline. Reaction R07245. No gene is listed for this step.
Step 6: N-Acetyl-L-citrulline => L-Citrulline. N-Acetyl-L-citrulline + H2O <=> Acetate + L-Citrulline (R09107, EC 3.5.1.16). Catalysed by acetylornithine deacetylase: N7E81_15385.
Step 7: L-Citrulline + L-Aspartate => N-(L-Arginino)succinate. ATP + L-Citrulline + L-Aspartate <=> AMP + Diphosphate + N-(L-Arginino)succinate (R01954, EC 6.3.4.5). Catalysed by argininosuccinate synthase: argG (N7E81_15415).
Step 8: N-(L-Arginino)succinate => L-Arginine + Fumarate. N-(L-Arginino)succinate <=> Fumarate + L-Arginine (R01086, EC 4.3.2.1). Catalysed by argininosuccinate lyase: argH (N7E81_15380).

Shikimate pathway, phosphoenolpyruvate + erythrose-4P => chorismate (module M00022, partly present):
Step 1: Phosphoenolpyruvate + D-Erythrose 4-phosphate => 2-Dehydro-3-deoxy-D-arabino-heptonate 7-phosphate. Reaction R01826. No gene is listed for this step.
Step 2: 2-Dehydro-3-deoxy-D-arabino-heptonate 7-phosphate => 3-Dehydroquinate. 2-Dehydro-3-deoxy-D-arabino-heptonate 7-phosphate <=> 3-Dehydroquinate + Orthophosphate (R03083, EC 4.2.3.4). Catalysed by 3-dehydroquinate synthase: aroB (N7E81_17835).
Step 3: 3-Dehydroquinate => 3-Dehydroshikimate. 3-Dehydroquinate <=> 3-Dehydroshikimate + H2O (R03084, EC 4.2.1.10). Catalysed by 3-dehydroquinate dehydratase II: aroQ (N7E81_01070).
Step 4: 3-Dehydroshikimate => Shikimate. Reaction R02413. No gene is listed for this step.
Step 5: Shikimate => Shikimate 3-phosphate. ATP + Shikimate <=> ADP + Shikimate 3-phosphate (R02412, EC 2.7.1.71). Catalysed by shikimate kinase: N7E81_06120.
Step 6: Shikimate 3-phosphate => 5-O-(1-Carboxyvinyl)-3-phosphoshikimate. Phosphoenolpyruvate + Shikimate 3-phosphate <=> Orthophosphate + 5-O-(1-Carboxyvinyl)-3-phosphoshikimate (R03460, EC 2.5.1.19). Catalysed by 3-phosphoshikimate 1-carboxyvinyltransferase: N7E81_17850.
Step 7: 5-O-(1-Carboxyvinyl)-3-phosphoshikimate => Chorismate. 5-O-(1-Carboxyvinyl)-3-phosphoshikimate <=> Chorismate + Orthophosphate (R01714, EC 4.2.3.5). Catalysed by chorismate synthase: aroC (N7E81_04250).

Phenylalanine biosynthesis, chorismate => phenylpyruvate => phenylalanine (module M00024, partly present):
Step 1: Chorismate <=> Prephenate (R01715, EC 5.4.99.5). Catalysed by chorismate mutase: N7E81_12665.
Step 2: Prephenate => Phenylpyruvate. Prephenate <=> Phenylpyruvate + H2O + CO2 (R01373, EC 4.2.1.51). Catalysed by prephenate dehydratase: N7E81_12650.
Step 3: Phenylpyruvate => L-Phenylalanine. L-Phenylalanine + 2-Oxoglutarate <=> Phenylpyruvate + L-Glutamate (R00694, EC 2.6.1.1, 2.6.1.9). Catalysed by aspartate aminotransferase: N7E81_13315; histidinol-phosphate aminotransferase: hisC.

Tyrosine biosynthesis, chorismate => HPP => tyrosine (module M00025, partly present):
Step 1: Chorismate => Prephenate. Reaction R01715 (N7E81_12665), as in step 1 of module M00024.
Step 2: Prephenate => 3-(4-Hydroxyphenyl)pyruvate. Prephenate + NAD+ <=> 3-(4-Hydroxyphenyl)pyruvate + CO2 + NADH + H+ (R01728, EC 1.3.1.12). Catalysed by prephenate dehydrogenase: N7E81_12660.
Step 3: 3-(4-Hydroxyphenyl)pyruvate => L-Tyrosine. L-Tyrosine + 2-Oxoglutarate <=> 3-(4-Hydroxyphenyl)pyruvate + L-Glutamate (R00734, EC 2.6.1.1, 2.6.1.9). Catalysed by aspartate aminotransferase: N7E81_13315; histidinol-phosphate aminotransferase: hisC.

Isoleucine biosynthesis, pyruvate => 2-oxobutanoate (module M00535, partly present):
Step 1: Pyruvate => (R)-2-Methylmalate. Reaction R07399. No gene is listed for this step.
Step 2: (R)-2-Methylmalate => 2-Methylmaleate. (R)-2-Methylmalate <=> 2-Methylmaleate + H2O (R03896, EC 4.2.1.35). Catalysed by 3-isopropylmalate/(R)-2-methylmalate dehydratase large subunit: leuC (N7E81_17955); 3-isopropylmalate/(R)-2-methylmalate dehydratase small subunit: leuD (N7E81_17950).
Step 3: 2-Methylmaleate => D-erythro-3-Methylmalate. 2-Methylmaleate + H2O <=> D-erythro-3-Methylmalate (R03898, EC 4.2.1.35). Catalysed by 3-isopropylmalate/(R)-2-methylmalate dehydratase large subunit: leuC; 3-isopropylmalate/(R)-2-methylmalate dehydratase small subunit: leuD.
Step 4: D-erythro-3-Methylmalate => 2-Oxobutanoate. 2-Oxobutanoate + CO2 + NADH + H+ <=> D-erythro-3-Methylmalate + NAD+ (R00994, EC 1.1.1.85). Catalysed by 3-isopropylmalate dehydrogenase: leuB (N7E81_17940).

Formaldehyde assimilation, ribulose monophosphate pathway (module M00345, partly present):
Step 1: D-Ribulose 5-phosphate + Formaldehyde <=> D-arabino-Hex-3-ulose 6-phosphate. Reaction R05338. No gene is listed for this step.
Step 2: D-arabino-Hex-3-ulose 6-phosphate <=> D-Fructose 6-phosphate. Reaction R05339. No gene is listed for this step.
Step 3: D-Fructose 6-phosphate <=> D-Fructose 1,6-bisphosphate. ATP + D-Fructose 6-phosphate <=> ADP + D-Fructose 1,6-bisphosphate (R00756, EC 2.7.1.11). Catalysed by 6-phosphofructokinase 1: pfkA (N7E81_09000); ATP-dependent phosphofructokinase / diphosphate-dependent phosphofructokinase: N7E81_12905.
Step 4: D-Fructose 1,6-bisphosphate <=> D-Glyceraldehyde 3-phosphate. D-Fructose 1,6-bisphosphate <=> Glycerone phosphate + D-Glyceraldehyde 3-phosphate (R01068, EC 4.1.2.13). Catalysed by fructose-bisphosphate aldolase, class II: fbaA (N7E81_18145).

Further reactions:
L-Threonine => 2-Oxobutanoate. L-Threonine <=> 2-Oxobutanoate + Ammonia (R00996, EC 4.3.1.19). Catalysed by threonine dehydratase: ilvA (N7E81_17910).
L-Methionine => S-Adenosyl-L-methionine. Orthophosphate + Diphosphate + S-Adenosyl-L-methionine <=> ATP + L-Methionine + H2O (R00177, EC 2.5.1.6). Catalysed by S-adenosylmethionine synthetase: metK (N7E81_03620).
N-Acetylornithine => L-Ornithine. N-Acetylornithine + H2O <=> Acetate + L-Ornithine (R00669, EC 3.5.1.16). Catalysed by acetylornithine deacetylase: N7E81_15385.
(S)-1-Pyrroline-5-carboxylate => L-Proline. L-Proline + NADP+ <=> (S)-1-Pyrroline-5-carboxylate + NADPH + H+ (R01251, EC 1.5.1.2). Catalysed by pyrroline-5-carboxylate reductase: proC (N7E81_15405).
3-Phospho-D-glycerate <=> 3-Phosphonooxypyruvate. 3-Phospho-D-glycerate + NAD+ <=> 3-Phosphonooxypyruvate + NADH + H+ (R01513, EC 1.1.1.95). Catalysed by D-3-phosphoglycerate dehydrogenase / 2-oxoglutarate reductase: N7E81_02060, serA (N7E81_14400), N7E81_17635.
L-Arogenate => L-Phenylalanine. L-Arogenate <=> L-Phenylalanine + H2O + CO2 (R00691, EC 4.2.1.51). Catalysed by prephenate dehydratase: N7E81_12650.
L-Serine + L-Homocysteine => L-Cystathionine. L-Serine + L-Homocysteine <=> L-Cystathionine + H2O (R01290, EC 4.2.1.22). Catalysed by cystathionine beta-synthase: N7E81_09570.
D-Ribose 5-phosphate => 5-Phospho-alpha-D-ribose 1-diphosphate. ATP + D-Ribose 5-phosphate <=> AMP + 5-Phospho-alpha-D-ribose 1-diphosphate (R01049, EC 2.7.6.1). Catalysed by ribose-phosphate pyrophosphokinase: N7E81_00155.
Pyruvate => Oxaloacetate. ATP + Pyruvate + HCO3- <=> ADP + Orthophosphate + Oxaloacetate (R00344, EC 6.4.1.1). Catalysed by pyruvate carboxylase: N7E81_10385.
3-Methyl-2-oxobutanoic acid => alpha-Isopropylmalate. alpha-Isopropylmalate + CoA <=> Acetyl-CoA + 3-Methyl-2-oxobutanoic acid + H2O (R01213, EC 2.3.3.13). Catalysed by 2-isopropylmalate synthase: N7E81_17960.
alpha-Isopropylmalate => (2R,3S)-3-Isopropylmalate. (2R,3S)-3-Isopropylmalate <=> alpha-Isopropylmalate (R10170, EC 4.2.1.33). Catalysed by 3-isopropylmalate/(R)-2-methylmalate dehydratase large subunit: leuC; 3-isopropylmalate/(R)-2-methylmalate dehydratase small subunit: leuD.
(2R,3S)-3-Isopropylmalate => 4-Methyl-2-oxopentanoate. (2R,3S)-3-Isopropylmalate + NAD+ <=> 4-Methyl-2-oxopentanoate + CO2 + NADH + H+ (R10052, EC 1.1.1.85). Catalysed by 3-isopropylmalate dehydrogenase: leuB.
L-Aspartate <=> Oxaloacetate. L-Aspartate + 2-Oxoglutarate <=> Oxaloacetate + L-Glutamate (R00355, EC 2.6.1.1). Catalysed by aspartate aminotransferase: N7E81_13315.
L-Aspartate => L-Asparagine. ATP + L-Aspartate + L-Glutamine + H2O <=> AMP + Diphosphate + L-Asparagine + L-Glutamate (R00578, EC 6.3.5.4). Catalysed by asparagine synthase (glutamine-hydrolysing): asnB (N7E81_05685), asnB (N7E81_14750).
L-Glutamate => L-Glutamine. ATP + L-Glutamate + Ammonia <=> ADP + Orthophosphate + L-Glutamine (R00253, EC 6.3.1.2). Catalysed by glutamine synthetase: N7E81_06385, N7E81_15280.
L-Glutamine => L-Glutamate. 2 L-Glutamate + NADP+ <=> L-Glutamine + 2-Oxoglutarate + NADPH + H+ (R00114, EC 1.4.1.13). Catalysed by glutamate synthase (NADPH) large chain: gltB (N7E81_04205); glutamate synthase (NADPH) small chain: N7E81_04210.
L-Threonine <=> Glycine. L-Threonine <=> Glycine + Acetaldehyde (R00751, EC 4.1.2.48). Catalysed by threonine aldolase: N7E81_11665.
Glycine <=> L-Serine. 5,10-Methylenetetrahydrofolate + Glycine + H2O <=> Tetrahydrofolate + L-Serine (R00945, EC 2.1.2.1). Catalysed by glycine hydroxymethyltransferase: N7E81_06755.
L-Serine => Pyruvate. L-Serine <=> Pyruvate + Ammonia (R00220, EC 4.3.1.17, 4.3.1.19). Catalysed by L-serine dehydratase: sdaAA (N7E81_04160), sdaAB (N7E81_16495); threonine dehydratase: ilvA.
(S)-1-Pyrroline-5-carboxylate => L-Proline. L-Proline + NAD+ <=> (S)-1-Pyrroline-5-carboxylate + NADH + H+ (R01248, EC 1.5.1.2). Catalysed by pyrroline-5-carboxylate reductase: proC.
O-Acetyl-L-serine => S-Sulfo-L-cysteine. O-Acetyl-L-serine + Thiosulfate <=> S-Sulfo-L-cysteine + Acetate (R03132, EC 2.5.1.144). Catalysed by S-sulfo-L-cysteine synthase (O-acetyl-L-serine-dependent): N7E81_16580.
L-Histidinol => L-Histidine. L-Histidinol + 2 NAD+ + H2O <=> L-Histidine + 2 NADH + 2 H+ (R01158, EC 1.1.1.23). Catalysed by histidinol dehydrogenase: hisD.
L-Leucine <=> 4-Methyl-2-oxopentanoate. L-Leucine + 2-Oxoglutarate <=> 4-Methyl-2-oxopentanoate + L-Glutamate (R01090, EC 2.6.1.42). Catalysed by branched-chain amino acid aminotransferase: N7E81_11560, N7E81_17935.

Modules complete in this genome:
Lysine biosynthesis, DAP aminotransferase pathway, aspartate => lysine (M00527)
Valine/isoleucine biosynthesis, pyruvate => valine / 2-oxobutanoate => isoleucine (M00019)
Tryptophan biosynthesis, chorismate => tryptophan (M00023)
Histidine biosynthesis, PRPP => histidine (M00026)
Citrate cycle, first carbon oxidation, oxaloacetate => 2-oxoglutarate (M00010)
Glycolysis, core module involving three-carbon compounds (M00002)
PRPP biosynthesis, ribose-5P => PRPP (M00005)
Pentose phosphate pathway, non-oxidative phase, fructose-6P => ribose-5P (M00007)
Threonine biosynthesis, aspartate => homoserine => threonine (M00018)
Isoleucine biosynthesis, threonine => 2-oxobutanoate => isoleucine (M00570)
Leucine biosynthesis, 2-oxoisovalerate => 2-oxoisocaproate (M00432)
